P3_C2 (Mvgnu/glyclact): genome-scale metabolic model of an organism or community that the file does not name
File P3_C2.xml in the GitHub repository Mvgnu/glyclact.

The model has 2844 reactions, 1864 metabolites and 1075 genes. Metabolites by compartment: cytosol 1171, extracellular space 355, periplasm 338.
The model file names no subsystems; reactions are grouped by the subsystem or pathway that their identifiers have in BiGG, VMH, KEGG or MetaCyc, so a group may be only a fragment of its pathway.

Subsystems (reactions, genes):
- Reactions with no subsystem: 362, 10
- Transport, Inner Membrane: 261, 152
- Transport: 182, 198
- Alternate Carbon Metabolism: 143, 129
- Fatty Acid Metabolism: 140, 11
- Transport, Outer Membrane Porin: 139, 2
- Nucleotide Salvage Pathway: 111, 60
- Cofactor and Prosthetic Group Biosynthesis: 109, 96
- Glycerophospholipid metabolism: 107, 14
- PHAs Metabolism: 86, 2
- Transport, Outer Membrane: 80, 2
- Membrane Lipid Metabolism: 52, 16
- Transport, extracellular: 50, 40
- Inorganic Ion Transport and Metabolism: 50, 44
- Cell Envelope Biosynthesis: 45, 29
- Arginine and proline metabolism: 45, 38
- Amino Acid Metabolism: 33, 9
- Cholesterol degradation: 30, 4
- Murein Recycling: 26, 16
- Oxidative Phosphorylation: 26, 29
- Glycolysis / Gluconeogenesis: 25, 45
- Purine and Pyrimidine Biosynthesis: 23, 31
- Transport, ABC system: 22, 12
- Valine, leucine, and isoleucine metabolism: 21, 18
- Tyrosine, Tryptophan, and Phenylalanine Metabolism: 21, 26
- Alternate Carbon and Nitrogen source, Amines and Polyamines Metabolism: 21, 6
- Citric Acid Cycle: 18, 19
- Methionine Metabolism: 17, 19
- Threonine and Lysine Metabolism: 17, 21
- Transport, solvent extrusion: 17, 5
- Pyruvate metabolism: 15, 14
- Amino acids and related molecules: 15, 8
- Alternate Carbon and Nitrogen source, Dipeptide Metabolism: 14, 1
- Pentose phosphate pathway: 14, 13
- Nitrogen metabolism: 13, 6
- Exchange and demand reactions: 13, 0
- Carbohydrates and related molecules: 13, 9
- ATP-driven transport: 13, 9
- Histidine metabolism: 13, 18
- Folate Metabolism: 12, 11
- Lysine metabolism: 11, 7
- Butanoate metabolism: 11, 8
- Glycine and Serine Metabolism: 11, 16
- Murein Biosynthesis: 11, 6
- Lipid Metabolism: 10, 5
- Starch and sucrose metabolism: 10, 6
- Valine, leucine and isoleucine degradation: 10, 14
- Aromatic Compounds Degradation, B Ketoadipate pathway: 9, 8
- Cysteine Metabolism: 9, 16
- Propanoate metabolism: 9, 6
- Xenobiotic tolerance: 9, 3
- Cofactor and Prosthetic Group Metabolism: 9, 9
- Nucleotide Metabolism: 8, 4
- Polyprenyl Metabolism: 8, 3
- Alternate Carbon and Nitrogen source, D Amino acids Metabolism: 7, 2
- 4 hydroxyphenylacetate catabolism: 7, 5
- Alternate Carbon, Levulinate Metabolism: 7, 1
- Secondary transporters: 7, 3
- Lipids: 7, 7
- Redox Metabolism: 7, 10
- Fatty acid activation: 7, 1
- Phosphate and sulfur: 7, 1
- Alanine and Aspartate Metabolism: 6, 9
- Heavy Metal Tolerance: 6, 3
- Carbohydrate Metabolism: 6, 4
- Anaplerotic Reactions: 6, 6
- Metabolite Repair: 6, 1
- Glyoxylate Metabolism: 5, 3
- Fructose and mannose metabolism: 5, 4
- Pentose and glucuronate interconversions: 5, 3
- Tryptophan metabolism: 5, 6
- Glyoxylate and dicarboxylate metabolism: 5, 7
- Iron uptake and metabolism: 5, 4
- Tyrosine metabolism: 5, 2
- Glutamate metabolism: 5, 9
- Fatty Acid Degradation: 4, 4
- Vitamins and Cofactor Biosynthesis: 4, 2
- Glycine, serine and threonine metabolism: 4, 6
- Sulfur metabolism: 4, 3
- Pyrimidine catabolism: 4, 2
- Pyrimidine metabolism: 4, 3
- Fatty acid synthesis: 4, 4
- Central Metabolism: 4, 8
- Aromatic Compounds Degradation, Gallic acid Metabolism: 4, 3
- Xylan Metabolism: 4, 2
- Phenylalanine metabolism: 4, 8
- Glycolysis: 3, 2
- Methylglyoxal Metabolism: 3, 7
- Nucleotides: 3, 0
- TCA cycle: 3, 4
- Glycerolipid metabolism: 3, 8
- PEP-dependent transporter: 3, 3
- Folate biosynthesis: 3, 2
- Galactose metabolism: 3, 3
- Purine metabolism: 3, 2
- Inositol phosphate metabolism: 3, 2
- NAD Metabolism: 3, 2
- Vitamin B6 metabolism: 3, 2
- Alternate Carbon, Ascorbate and Aldarate Metabolism: 2, 2
- Other Amino Acid Metabolism: 2, 0
- Nucleotides and nucleic acids: 2, 1
- Selenoamino acid metabolism: 2, 0
- Phosphonate and phosphinate metabolism: 2, 1
- Purine metabolism (De novo): 2, 0
- beta-Alanine metabolism: 2, 2
- Transport of unknown mechanism: 2, 0
- Aromatic Compound degradation: 2, 0
- ROS Detoxification: 2, 4
- Sulfite metabolism: 2, 3
- Membrane bioenergetics: 2, 0
- One carbon pool by folate: 2, 2
- Phenylacetyl-CoA pathway: 2, 3
- Riboflavin metabolism: 2, 3
- Inositol Metabolism: 2, 4
- Glucan Metabolism: 2, 2
- Amino acid metabolism: Valine, Leucine and Isoleucine biosynthesis: 2, 1
- Channel-type facilitator: 2, 6
- Mannan Metabolism: 2, 0
- Energy Production and Conversion: 2, 1
- Biomass and maintenance functions: 2, 2
- Gluconeogenesis: 2, 5
- Inorganic polyphosphates metabolism: 2, 0
- Cell Wall/Membrane/Envelope Metabolism: 2, 1
- 1 2 Propanediol Catabolism: 1, 0
- Benzoate degradation: 1, 1
- Urea cycle and metabolism of amino groups: 1, 2
- Aminosugars metabolism: 1, 1
- Alternate Carbon, Butanediol Metabolism: 1, 1
- IMP Biosynthesis: 1, 2
- Lysine degradation: 1, 0
- Urea cycle/amino group metabolism: 1, 2
- Alternate Carbon and Nitrogen source, Ectoine Metabolism: 1, 1
- Cell Envelope Biosynthesis, Cellulose Metabolism: 1, 1
- Alternate Carbon and Nitrogen source, Nucleotide Metabolism: 1, 1
- Other function: 1, 0
- Methane metabolism: 1, 1
- Cholesterol metabolism: 1, 1
- Putative Transporters: 1, 1
- Photorespiration/Glyoxylate Degredation: 1, 1
- Glutathione metabolism: 1, 1
- Aromatic Compounds Degradation, Toluene Pathway: 1, 0
- Heme Degradation: 1, 1
- Fatty acid elongation: 1, 3
- Laminarine Metabolism: 1, 2
- Cofactor and Prosthetic Group Biosynthesis, Terpenoid backbone biosynthesis: 1, 0
- Nicotinate and nicotinamide metabolism: 1, 1
- Aromatic Acid Breakdown: 1, 1
- D-Arginine and D-ornithine metabolism: 1, 0
- Aromatic Compounds Degradation, Phenylacetyl CoA Catabolom: 1, 0
- Glyoxylate Biosynthesis: 1, 0
- Phenylalanine, tyrosine and tryptophan biosynthesis: 1, 0
- Aromatic Compounds Degradation, Homogentisate pathway: 1, 0
- Pantothenate and CoA biosynthesis: 1, 0
- CoA Biosynthesis: 1, 1
- Translation: 1, 2
- Pyridoxine Metabolism: 1, 1
- Oxidoreduction of electron transfer metabolites: 1, 1
- MAL transport: 1, 0
- Thiamine metabolism: 1, 0
- Aminosugar metabolism: 1, 2
- Peptidoglycan Metabolism: 1, 1
- Coenzymes and prosthetic groups: 1, 0

Biomass reaction Biomass reaction: 0.000223 10-Formyltetrahydrofolate + 0.513689 L-Alanine + 0.000223 S-Adenosyl-L-methionine + 0.295792 L-Arginine + 0.241055 L-Asparagine + 0.241055 L-Aspartate + 54.1248 ATP + 0.005205 Calcium + 0.005205 Chloride + 0.000576 Coenzyme A + 0.0001 Co2+ + 0.133508 CTP + 0.000709 Copper + 0.09158 L-Cysteine + 0.026166 DATP + 0.027017 DCTP + 0.027017 DGTP + 0.026166 DTTP + 0.000223 Flavin adenine dinucleotide oxidized + 0.006715 Fe2+ + 0.007808 Iron (Fe3+) + 0.26316 L-Glutamine + 0.26316 L-Glutamate + 0.612638 Glycine + 0.215096 GTP + 48.6015 H2O + 0.094738 L-Histidine + 0.290529 L-Isoleucine + 0.195193 Potassium + 0.450531 L-Leucine + 0.343161 L-Lysine + 0.153686 L-Methionine + 0.008675 Magnesium + 0.000223 5,10-Methylenetetrahydrofolate + 0.000691 Manganese + 0.0001 Menaquinol 8 + 0.001831 Nicotinamide adenine dinucleotide + 0.000447 Nicotinamide adenine dinucleotide phosphate + 0.185265 L-Phenylalanine + 0.221055 L-Proline + 0.000223 Pyridoxal 5'-phosphate + 0.000223 Riboflavin C17H20N4O6 + 0.215792 L-Serine + 0.004338 Sulfate + 0.000223 5,6,7,8-Tetrahydrofolate + 0.000223 Thiamine diphosphate + 0.253687 L-Threonine + 0.056843 L-Tryptophan + 0.137896 L-Tyrosine + 0.1 Undecaprenyl-diphospho-N-acetylmuramoyl-(N-acetylglucosamine)-L-ala-D-glu-meso-2,6-diaminopimeloyl-D-ala-D-ala + 0.144104 UTP + 0.423162 L-Valine + 0.000341 Zinc => 53.95 ADP + 53.95 H+ + 53.9457 Phosphate + 0.773903 Diphosphate